Selaginella_moellendorffii_SEED_model (dengxiao01/model_contorl): Biotin metabolism
Organism: Selaginella moellendorffii
3 reactions and 2 genes.
The model file names no subsystems; reactions are grouped by the subsystem or pathway that their identifiers have in BiGG, VMH, KEGG or MetaCyc, so a group may be only a fragment of its pathway.

1. 6 Carboxyhexanoyl CoA L alanine C carboxyhexanoyltransferase decarboxylating (rxn02297_c0), EC 2.3.1.47
   L-Alanine + H+ + Pimeloyl-CoA → CoA + CO2 + 8-Amino-7-oxononanoate  (cytosol_0)
   Genes: 92159

2. S-Adenosyl-L-methionine:8-amino-7-oxononanoate aminotransferase (rxn02312_m0), EC 2.6.1.62
   S-Adenosyl-L-methionine + 8-Amino-7-oxononanoate ⇌ 7-8-Diaminononanoate + S-Adenosyl-4-methylthio-2-oxobutanoate  (mitochondria_0)
   Genes: 413615

3. 7,8-Diaminononanoate:carbon-dioxide cyclo-ligase (rxn02277_m0), EC 6.3.3.3
   ATP + CO2 + 7-8-Diaminononanoate → ADP + Phosphate + 3 H+ + Dethiobiotin  (mitochondria_0)
   Genes: 413615

Genes: 413615, 92159